One subsystem of AGORA2 Acinetobacter baumannii OIFC111, a genome-scale metabolic model of Acinetobacter baumannii OIFC111, version 2.01: 312 reactions (part 1 of 2).

1. 2-Hydroxyphenylacetate diffusion extracellular to periplasm
   2-Hydroxyphenylacetate [extracellular space] ⇌ 2-Hydroxyphenylacetate [periplasm]

2. 2-Hydroxyphenylacetate transport in via proton symport reversible, periplasmatic
   2-Hydroxyphenylacetate [periplasm] + proton [periplasm] ⇌ 2-Hydroxyphenylacetate [cytosol] + proton [cytosol]

3. 4-Aminobutanoate diffusion extracellular to periplasm
   4-Aminobutanoate [extracellular space] ⇌ 4-Aminobutanoate [periplasm]

4. Transport of 4-Aminobutyrate  via Proton Symport, Reversible, periplasmatic
   4-Aminobutanoate [periplasm] + proton [periplasm] ⇌ 4-Aminobutanoate [cytosol] + proton [cytosol]

5. 4-hydroxyphenylacetate diffusion extracellular to periplasm
   4-hydroxyphenylacetate [extracellular space] ⇌ 4-hydroxyphenylacetate [periplasm]

6. hydroxyphenylacetate transport in via proton symporter, periplasmatic
   4-hydroxyphenylacetate [periplasm] + proton [periplasm] ⇌ 4-hydroxyphenylacetate [cytosol] + proton [cytosol]

7. 7-Aminoclonazepam diffusion extracellular to periplasm
   7-Aminoclonazepam [extracellular space] ⇌ 7-Aminoclonazepam [periplasm]

8. 7-Aminoclonazepam transport, reversible, hypothetical reaction, periplasmatic
   7-Aminoclonazepam [periplasm] ⇌ 7-Aminoclonazepam [cytosol]

9. acetoacetate diffusion extracellular to periplasm
   Acetoacetate [extracellular space] ⇌ Acetoacetate [periplasm]

10. Acetoacetate Transport via Proton Symport, periplasmatic
   Acetoacetate [periplasm] + proton [periplasm] ⇌ Acetoacetate [cytosol] + proton [cytosol]

11. acetaldehyde diffusion extracellular to periplasm
   Acetaldehyde [extracellular space] ⇌ Acetaldehyde [periplasm]

12. Acetaldehyde Reversible Transport, periplasmatic
   Acetaldehyde [periplasm] ⇌ Acetaldehyde [cytosol]

13. N-acetyl-D-glucosamine diffusion extracellular to periplasm
   N-acetyl-D-glucosamine [extracellular space] ⇌ N-acetyl-D-glucosamine [periplasm]

14. N-Acetyl-D-glucosamine transport via PEP:Pyr PTS, periplasmatic
   N-acetyl-D-glucosamine [periplasm] + Phosphoenolpyruvate [cytosol] → N-acetyl-D-glucosamine 6-phosphate(2-) [cytosol] + Pyruvate [cytosol]

15. acetate diffusion extracellular to periplasm
   Acetate [extracellular space] ⇌ Acetate [periplasm]

16. acetate transporter, periplasmatic
   Acetate [periplasm] ⇌ Acetate [cytosol]

17. Adenine diffusion extracellular to periplasm
   Adenine [extracellular space] ⇌ Adenine [periplasm]

18. Adenosylcobalamin diffusion extracellular to periplasm
   Adenosylcobalamin [extracellular space] ⇌ Adenosylcobalamin [periplasm]

19. Adenosylcobalamin transport via ABC system, periplasmatic
   Adenosylcobalamin [periplasm] + ATP [cytosol] + Water [cytosol] → Adenosylcobalamin [cytosol] + ADP [cytosol] + proton [cytosol] + hydrogenphosphate [cytosol]

20. 2-Oxoglutarate diffusion extracellular to periplasm
   2-Oxoglutarate [extracellular space] ⇌ 2-Oxoglutarate [periplasm]

21. 2-oxoglutarate reversible transport via symport, periplasmatic
   2-Oxoglutarate [periplasm] + proton [periplasm] ⇌ 2-Oxoglutarate [cytosol] + proton [cytosol]

22. L-alanyl-L-aspartate diffusion extracellular to periplasm
   L-alanyl-L-aspartate [extracellular space] ⇌ L-alanyl-L-aspartate [periplasm]

23. L-alanyl-L-aspartate transport via ABC system, periplasmatic
   L-alanyl-L-aspartate [periplasm] + ATP [cytosol] + Water [cytosol] → ADP [cytosol] + L-alanyl-L-aspartate [cytosol] + proton [cytosol] + hydrogenphosphate [cytosol]

24. L-alanyl-L-glutamine diffusion extracellular to periplasm
   L-alanyl-L-glutamine [extracellular space] ⇌ L-alanyl-L-glutamine [periplasm]

25. L-alanyl-L-glutamine transport via ABC system, periplasmatic
   L-alanyl-L-glutamine [periplasm] + ATP [cytosol] + Water [cytosol] → ADP [cytosol] + L-alanyl-L-glutamine [cytosol] + proton [cytosol] + hydrogenphosphate [cytosol]

26. L-alanyl-L-glutamate diffusion extracellular to periplasm
   L-alanyl-L-glutamate [extracellular space] ⇌ L-alanyl-L-glutamate [periplasm]

27. L-alanyl-L-glutamate transport via ABC system, periplasmatic
   L-alanyl-L-glutamate [periplasm] + ATP [cytosol] + Water [cytosol] → ADP [cytosol] + L-alanyl-L-glutamate [cytosol] + proton [cytosol] + hydrogenphosphate [cytosol]

28. L-alanylglycine diffusion extracellular to periplasm
   L-alanylglycine [extracellular space] ⇌ L-alanylglycine [periplasm]

29. L-alanylglycine transport via ABC system, periplasmatic
   L-alanylglycine [periplasm] + ATP [cytosol] + Water [cytosol] → ADP [cytosol] + L-alanylglycine [cytosol] + proton [cytosol] + hydrogenphosphate [cytosol]

30. L-alanyl-L-histidine diffusion extracellular to periplasm
   L-alanyl-L-histidine [extracellular space] ⇌ L-alanyl-L-histidine [periplasm]

31. L-alanyl-L-histidine transport via ABC system, periplasmatic
   L-alanyl-L-histidine [periplasm] + ATP [cytosol] + Water [cytosol] → ADP [cytosol] + L-alanyl-L-histidine [cytosol] + proton [cytosol] + hydrogenphosphate [cytosol]

32. L-alanyl-L-leucine diffusion extracellular to periplasm
   L-alanyl-L-leucine [extracellular space] ⇌ L-alanyl-L-leucine [periplasm]

33. L-alanyl-L-leucine transport via ABC system, periplasmatic
   L-alanyl-L-leucine [periplasm] + ATP [cytosol] + Water [cytosol] → ADP [cytosol] + L-alanyl-L-leucine [cytosol] + proton [cytosol] + hydrogenphosphate [cytosol]

34. L-alanyl-L-threonine diffusion extracellular to periplasm
   L-alanyl-L-threonine [extracellular space] ⇌ L-alanyl-L-threonine [periplasm]

35. L-alanyl-L-threonine transport via ABC system, periplasmatic
   L-alanyl-L-threonine [periplasm] + ATP [cytosol] + Water [cytosol] → ADP [cytosol] + L-alanyl-L-threonine [cytosol] + proton [cytosol] + hydrogenphosphate [cytosol]

36. D-alanine diffusion extracellular to periplasm
   D-alanine [extracellular space] ⇌ D-alanine [periplasm]

37. D-Alanine Transport via Proton Symport, periplasmatic
   D-alanine [periplasm] + proton [periplasm] ⇌ D-alanine [cytosol] + proton [cytosol]

38. L-alanine diffusion extracellular to periplasm
   L-alanine [extracellular space] ⇌ L-alanine [periplasm]

39. Transport of Alanine via Pat4, periplasmatic
   L-alanine [periplasm] ⇌ L-alanine [cytosol]

40. L-alanine transport in via proton symport, periplasmatic
   L-alanine [periplasm] + proton [periplasm] → L-alanine [cytosol] + proton [cytosol]

41. Alanine-Sodium Symporter, periplasmatic
   L-alanine [periplasm] + Sodium [periplasm] → L-alanine [cytosol] + Sodium [cytosol]

42. Allantoin diffusion extracellular to periplasm
   Allantoin [extracellular space] ⇌ Allantoin [periplasm]

43. Allatoin transport in via proton symport, periplasmatic
   Allantoin [periplasm] + proton [periplasm] ⇌ Allantoin [cytosol] + proton [cytosol]

44. 7-Amino Nitrozepam diffusion extracellular to periplasm
   7-Amino Nitrozepam [extracellular space] ⇌ 7-Amino Nitrozepam [periplasm]

45. 7-Amino Nitrozepam transport, reversible, hypothetical reaction, periplasmatic
   7-Amino Nitrozepam [periplasm] ⇌ 7-Amino Nitrozepam [cytosol]

46. Arbutin diffusion extracellular to periplasm
   Arbutin [extracellular space] ⇌ Arbutin [periplasm]

47. arbutin transport via PEP:Pyr PTS, periplasmatic
   Arbutin [periplasm] + Phosphoenolpyruvate [cytosol] → Arbutin 6-phosphate [cytosol] + Pyruvate [cytosol]

48. L-arginine diffusion extracellular to periplasm
   L-arginine [extracellular space] ⇌ L-arginine [periplasm]

49. L arginine transport in via proton symport, periplasmatic
   L-arginine [periplasm] + proton [periplasm] → L-arginine [cytosol] + proton [cytosol]

50. Y+Lat2 Utilized Transport, periplasmatic
   L-arginine [periplasm] + Ornithine [cytosol] ⇌ L-arginine [cytosol] + Ornithine [periplasm]

51. ornithine transport via ABC system, periplasmatic, EC 3.6.3.21
   ATP [cytosol] + Water [cytosol] + Ornithine [periplasm] → ADP [cytosol] + proton [cytosol] + Ornithine [cytosol] + hydrogenphosphate [cytosol]

52. Ornithine diffusion extracellular to periplasm
   Ornithine [extracellular space] ⇌ Ornithine [periplasm]

53. L-aspartate diffusion extracellular to periplasm
   L-aspartate [extracellular space] ⇌ L-aspartate [periplasm]

54. L-aspartate transport via ABC system, periplasmatic, EC 3.6.3.21
   L-aspartate [periplasm] + ATP [cytosol] + Water [cytosol] → ADP [cytosol] + L-aspartate [cytosol] + proton [cytosol] + hydrogenphosphate [cytosol]

55. L-aspartate reversible transport via proton symport, periplasmatic
   L-aspartate [periplasm] + proton [periplasm] ⇌ L-aspartate [cytosol] + proton [cytosol]

56. Aspartate transport via proton symport (2 H) irreversible, periplasmatic
   L-aspartate [periplasm] + 2 proton [periplasm] → L-aspartate [cytosol] + 2 proton [cytosol]

57. (R)-3-hydroxybutyrate diffusion extracellular to periplasm
   (R)-3-hydroxybutyrate [extracellular space] ⇌ (R)-3-hydroxybutyrate [periplasm]

58. Transport of (R)-3-hydroxybutanoate [extraorganism-cytosol](passive), periplasmatic
   (R)-3-hydroxybutyrate [periplasm] ⇌ (R)-3-hydroxybutyrate [cytosol]

59. butanesulfonate diffusion extracellular to periplasm
   butanesulfonate [extracellular space] ⇌ butanesulfonate [periplasm]

60. butanesulfonate transport via ABC system, periplasmatic
   ATP [cytosol] + butanesulfonate [periplasm] + Water [cytosol] → ADP [cytosol] + butanesulfonate [cytosol] + proton [cytosol] + hydrogenphosphate [cytosol]

61. butyrate diffusion extracellular to periplasm
   Butyrate [extracellular space] ⇌ Butyrate [periplasm]

62. Butyrate Transport via Proton Symport, Reversible, periplasmatic
   Butyrate [periplasm] + proton [periplasm] ⇌ Butyrate [cytosol] + proton [cytosol]

63. calcium(2+) diffusion extracellular to periplasm, EC 3.6.3.8
   calcium(2+) [extracellular space] ⇌ calcium(2+) [periplasm]

64. Calcium transport via proton antiport, irreversible, periplasmatic
   calcium(2+) [periplasm] + proton [cytosol] → calcium(2+) [cytosol] + proton [periplasm]

65. Cob(I)alamin diffusion extracellular to periplasm
   Cob(I)alamin [extracellular space] ⇌ Cob(I)alamin [periplasm]

66. Cob(1)alamin transport via ABC system, periplasmatic, EC 3.6.3.33
   ATP [cytosol] + Cob(I)alamin [periplasm] + Water [cytosol] → ADP [cytosol] + Cob(I)alamin [cytosol] + proton [cytosol] + hydrogenphosphate [cytosol]

67. Cob(II)alamin diffusion extracellular to periplasm
   Cob(II)alamin [extracellular space] ⇌ Cob(II)alamin [periplasm]

68. Cob(II)alamin transport via ABC system, periplasmatic
   ATP [cytosol] + Cob(II)alamin [periplasm] + Water [cytosol] → ADP [cytosol] + Cob(II)alamin [cytosol] + proton [cytosol] + hydrogenphosphate [cytosol]

69. cadmium transport out via ABC system, periplasmatic
   ATP [cytosol] + Cadmium [cytosol] + Water [cytosol] → ADP [cytosol] + Cadmium [periplasm] + proton [cytosol] + hydrogenphosphate [cytosol]

70. cadmium transport out via antiport, reversible, periplasmatic
   Cadmium [cytosol] + proton [periplasm] + potassium [periplasm] ⇌ Cadmium [periplasm] + proton [cytosol] + potassium [cytosol]

71. Cadmium diffusion extracellular to periplasm
   Cadmium [extracellular space] ⇌ Cadmium [periplasm]

72. potassium transport via uniport reversible (facilitated diffusion), periplasmatic
   potassium [periplasm] ⇌ potassium [cytosol]

73. potassium proton antiporter irreversible, periplasmatic
   proton [periplasm] + potassium [cytosol] → proton [cytosol] + potassium [periplasm]

74. potassium diffusion extracellular to periplasm
   potassium [extracellular space] ⇌ potassium [periplasm]

75. ZN2t4, periplasmatic
   proton [periplasm] + potassium [periplasm] + Zinc [cytosol] ⇌ proton [cytosol] + potassium [cytosol] + Zinc [periplasm]

76. Zinc diffusion extracellular to periplasm
   Zinc [extracellular space] ⇌ Zinc [periplasm]

77. zinc transport via ABC system, periplasmatic, EC 3.6.3.5
   ATP [cytosol] + Water [cytosol] + Zinc [periplasm] → ADP [cytosol] + proton [cytosol] + hydrogenphosphate [cytosol] + Zinc [cytosol]

78. L-cysteinylglycine diffusion extracellular to periplasm
   L-cysteinylglycine [extracellular space] ⇌ L-cysteinylglycine [periplasm]

79. L-cysteinylglycine transport via ABC system, periplasmatic
   ATP [cytosol] + L-cysteinylglycine [periplasm] + Water [cytosol] → ADP [cytosol] + L-cysteinylglycine [cytosol] + proton [cytosol] + hydrogenphosphate [cytosol]

80. Chloramphenicol diffusion extracellular to periplasm
   Chloramphenicol [extracellular space] ⇌ Chloramphenicol [periplasm]

81. Chloramphenicol transport, reversible, hypothetical reaction, periplasmatic
   Chloramphenicol [periplasm] ⇌ Chloramphenicol [cytosol]

82. Choline diffusion extracellular to periplasm
   Choline [extracellular space] ⇌ Choline [periplasm]

83. choline transport via proton symport, reversible, periplasmatic
   Choline [periplasm] + proton [periplasm] ⇌ Choline [cytosol] + proton [cytosol]

84. Citrate diffusion extracellular to periplasm
   Citrate [extracellular space] ⇌ Citrate [periplasm]

85. iron (III) dicitrate transport via ABC system, periplasmatic
   ATP [cytosol] + 2 Citrate [periplasm] + Fe3+ [periplasm] + Water [cytosol] → ADP [cytosol] + 2 Citrate [cytosol] + Fe3+ [cytosol] + proton [cytosol] + hydrogenphosphate [cytosol]

86. Chloride diffusion extracellular to periplasm
   Chloride [extracellular space] ⇌ Chloride [periplasm]

87. Major Facilitator(MFS) TCDB:2.A.1.14.6, periplasmatic
   Chloride [periplasm] ⇌ Chloride [cytosol]

88. carbon dioxide diffusion extracellular to periplasm
   Carbon dioxide [extracellular space] ⇌ Carbon dioxide [periplasm]

89. CO2 Transporter via Diffusion, periplasmatic
   Carbon dioxide [periplasm] ⇌ Carbon dioxide [cytosol]

90. Co2+ diffusion extracellular to periplasm
   Co2+ [extracellular space] ⇌ Co2+ [periplasm]

91. cobalt transport in/out via permease (no H+), periplasmatic
   Co2+ [cytosol] ⇌ Co2+ [periplasm]

92. cytosine diffusion extracellular to periplasm
   cytosine [extracellular space] ⇌ cytosine [periplasm]

93. cytosine transport in via proton symport, periplasmatic
   cytosine [periplasm] + proton [periplasm] → cytosine [cytosol] + proton [cytosol]

94. Cu2+ diffusion extracellular to periplasm
   Cu2+ [extracellular space] ⇌ Cu2+ [periplasm]

95. Copper transport via ABC system, periplasmatic
   ATP [cytosol] + Cu2+ [periplasm] + Water [cytosol] → ADP [cytosol] + Cu2+ [cytosol] + proton [cytosol] + hydrogenphosphate [cytosol]

96. Copper export via ATPase, periplasmatic
   ATP [cytosol] + Cu2+ [cytosol] + Water [cytosol] → ADP [cytosol] + Cu2+ [periplasm] + proton [cytosol] + hydrogenphosphate [cytosol]

97. Clonazepam diffusion extracellular to periplasm
   Clonazepam [extracellular space] ⇌ Clonazepam [periplasm]

98. Clonazepam transport, reversible, hypothetical reaction, periplasmatic
   Clonazepam [periplasm] ⇌ Clonazepam [cytosol]

99. ethanesulfonate diffusion extracellular to periplasm
   ethanesulfonate [extracellular space] ⇌ ethanesulfonate [periplasm]

100. ethanesulfonate transport via ABC system, periplasmatic
   ATP [cytosol] + ethanesulfonate [periplasm] + Water [cytosol] → ADP [cytosol] + ethanesulfonate [cytosol] + proton [cytosol] + hydrogenphosphate [cytosol]

101. ethanol diffusion extracellular to periplasm
   Ethanol [extracellular space] ⇌ Ethanol [periplasm]

102. ethanol reversible transport via proton symport, periplasmatic
   Ethanol [periplasm] + proton [periplasm] ⇌ Ethanol [cytosol] + proton [cytosol]

103. Fe2+ diffusion extracellular to periplasm
   Fe2+ [extracellular space] ⇌ Fe2+ [periplasm]

104. iron (II) transport via ABC system, periplasmatic
   ATP [cytosol] + Fe2+ [periplasm] + Water [cytosol] → ADP [cytosol] + Fe2+ [cytosol] + proton [cytosol] + hydrogenphosphate [cytosol]

105. Fe3+ diffusion extracellular to periplasm
   Fe3+ [extracellular space] ⇌ Fe3+ [periplasm]

106. iron (III) transport via ABC system, periplasmatic, EC 3.6.3.30
   ATP [cytosol] + Fe3+ [periplasm] + Water [cytosol] → ADP [cytosol] + Fe3+ [cytosol] + proton [cytosol] + hydrogenphosphate [cytosol]

107. Ferrichrome diffusion extracellular to periplasm
   Ferrichrome [extracellular space] ⇌ Ferrichrome [periplasm]

108. Ferrichrome transport via ABC module, periplasmatic, EC 3.6.3.34
   ATP [cytosol] + Ferrichrome [periplasm] + Water [cytosol] → ADP [cytosol] + Ferrichrome [cytosol] + proton [cytosol] + hydrogenphosphate [cytosol]

109. D-Fructose diffusion extracellular to periplasm
   D-Fructose [extracellular space] ⇌ D-Fructose [periplasm]

110. D-fructose transport via PEP:Pyr PTS, periplasmatic
   D-Fructose [periplasm] + Phosphoenolpyruvate [cytosol] → D-Fructose 1-phosphate [cytosol] + Pyruvate [cytosol]

111. Fumarate diffusion extracellular to periplasm
   Fumarate [extracellular space] ⇌ Fumarate [periplasm]

112. Fumarate transport via proton symport (2 H), periplasmatic
   Fumarate [periplasm] + 2 proton [periplasm] → Fumarate [cytosol] + 2 proton [cytosol]

113. Fumarate transport via diffusion, periplasmatic
   Fumarate [cytosol] ⇌ Fumarate [periplasm]

114. D-Galactonate diffusion extracellular to periplasm
   D-Galactonate [extracellular space] ⇌ D-Galactonate [periplasm]

115. D-galactonate transport via proton symport, reversible, periplasmatic
   D-Galactonate [periplasm] + proton [periplasm] ⇌ D-Galactonate [cytosol] + proton [cytosol]

116. D-Galactarate diffusion extracellular to periplasm
   D-Galactarate [extracellular space] ⇌ D-Galactarate [periplasm]

117. galactarate transport in via proton symport, periplasmatic
   D-Galactarate [periplasm] + proton [periplasm] ⇌ D-Galactarate [cytosol] + proton [cytosol]

118. galactitol diffusion extracellular to periplasm
   galactitol [extracellular space] ⇌ galactitol [periplasm]

119. Galactitol transport via PEP:Pyr PTS, periplasmatic
   galactitol [periplasm] + Phosphoenolpyruvate [cytosol] → Galactitol 1-phosphate [cytosol] + Pyruvate [cytosol]

120. D-Glucosamine diffusion extracellular to periplasm
   D-Glucosamine [extracellular space] ⇌ D-Glucosamine [periplasm]

121. D-glucosamine transport via PEP:Pyr PTS, periplasmatic
   D-Glucosamine [periplasm] + Phosphoenolpyruvate [cytosol] → D-Glucosamine 6-phosphate [cytosol] + Pyruvate [cytosol]

122. glycolaldehyde diffusion extracellular to periplasm
   glycolaldehyde [extracellular space] ⇌ glycolaldehyde [periplasm]

123. Glycoaldehydye reversible transport, periplasmatic
   glycolaldehyde [periplasm] ⇌ glycolaldehyde [cytosol]

124. D-gluconate diffusion extracellular to periplasm
   D-gluconate [extracellular space] ⇌ D-gluconate [periplasm]

125. D-glucarate(2-) diffusion extracellular to periplasm
   D-glucarate(2-) [extracellular space] ⇌ D-glucarate(2-) [periplasm]

126. glucarate transport in via proton symport, periplasmatic
   D-glucarate(2-) [periplasm] + proton [periplasm] ⇌ D-glucarate(2-) [cytosol] + proton [cytosol]

127. D-glucose diffusion extracellular to periplasm
   D-glucose [extracellular space] ⇌ D-glucose [periplasm]

128. D-glucose transport via PEP:Pyr PTS, periplasmatic
   D-glucose [periplasm] + Phosphoenolpyruvate [cytosol] → D-Glucose 6-phosphate [cytosol] + Pyruvate [cytosol]

129. L-glutamate diffusion extracellular to periplasm
   L-glutamate [extracellular space] ⇌ L-glutamate [periplasm]

130. L-glutamate transport via ABC system, periplasmatic, EC 3.6.3.21
   ATP [cytosol] + L-glutamate [periplasm] + Water [cytosol] → ADP [cytosol] + L-glutamate [cytosol] + proton [cytosol] + hydrogenphosphate [cytosol]

131. L-glutamate transport via proton symport, reversible, periplasmatic
   L-glutamate [periplasm] + proton [periplasm] ⇌ L-glutamate [cytosol] + proton [cytosol]

132. Na+/glutamate symport (reversible), periplasmatic
   L-glutamate [periplasm] + Sodium [periplasm] ⇌ L-glutamate [cytosol] + Sodium [cytosol]

133. Glycyl-L-asparagine diffusion extracellular to periplasm
   Glycyl-L-asparagine [extracellular space] ⇌ Glycyl-L-asparagine [periplasm]

134. Glycyl-L-asparagine transport via ABC system, periplasmatic
   ATP [cytosol] + Glycyl-L-asparagine [periplasm] + Water [cytosol] → ADP [cytosol] + Glycyl-L-asparagine [cytosol] + proton [cytosol] + hydrogenphosphate [cytosol]

135. Glycyl-L-aspartate diffusion extracellular to periplasm
   Glycyl-L-aspartate [extracellular space] ⇌ Glycyl-L-aspartate [periplasm]

136. Glycyl-L-aspartate transport via ABC system, periplasmatic
   ATP [cytosol] + Glycyl-L-aspartate [periplasm] + Water [cytosol] → ADP [cytosol] + Glycyl-L-aspartate [cytosol] + proton [cytosol] + hydrogenphosphate [cytosol]

137. glycine betaine diffusion extracellular to periplasm
   glycine betaine [extracellular space] ⇌ glycine betaine [periplasm]

138. Glycine betaine transport via ABC system, periplasmatic
   ATP [cytosol] + glycine betaine [periplasm] + Water [cytosol] → ADP [cytosol] + glycine betaine [cytosol] + proton [cytosol] + hydrogenphosphate [cytosol]

139. Glycine betaine transport via proton symport, reversible, periplasmatic
   glycine betaine [periplasm] + proton [periplasm] ⇌ glycine betaine [cytosol] + proton [cytosol]

140. Gly-Cys diffusion extracellular to periplasm
   Gly-Cys [extracellular space] ⇌ Gly-Cys [periplasm]

141. Gly-Cys ABC transporter, periplasmatic
   ATP [cytosol] + Gly-Cys [periplasm] + Water [cytosol] → ADP [cytosol] + Gly-Cys [cytosol] + proton [cytosol] + hydrogenphosphate [cytosol]

142. Glycyl-L-glutamine diffusion extracellular to periplasm
   Glycyl-L-glutamine [extracellular space] ⇌ Glycyl-L-glutamine [periplasm]

143. Glycyl-L-glutamine transport via ABC system, periplasmatic
   ATP [cytosol] + Glycyl-L-glutamine [periplasm] + Water [cytosol] → ADP [cytosol] + Glycyl-L-glutamine [cytosol] + proton [cytosol] + hydrogenphosphate [cytosol]

144. Glycyl-L-glutamate diffusion extracellular to periplasm
   Glycyl-L-glutamate [extracellular space] ⇌ Glycyl-L-glutamate [periplasm]

145. Glycyl-L-glutamate transport via ABC system, periplasmatic
   ATP [cytosol] + Glycyl-L-glutamate [periplasm] + Water [cytosol] → ADP [cytosol] + Glycyl-L-glutamate [cytosol] + proton [cytosol] + hydrogenphosphate [cytosol]

146. Glycylleucine diffusion extracellular to periplasm
   Glycylleucine [extracellular space] ⇌ Glycylleucine [periplasm]

147. Transport of Glycylleucine by the Apical Pept1 Amino Acid Transporters, periplasmatic
   Glycylleucine [periplasm] + proton [periplasm] → Glycylleucine [cytosol] + proton [cytosol]

148. Glycyl-L-methionine diffusion extracellular to periplasm
   Glycyl-L-methionine [extracellular space] ⇌ Glycyl-L-methionine [periplasm]

149. Glycyl-L-methionine transport via ABC system, periplasmatic
   ATP [cytosol] + Glycyl-L-methionine [periplasm] + Water [cytosol] → ADP [cytosol] + Glycyl-L-methionine [cytosol] + proton [cytosol] + hydrogenphosphate [cytosol]

150. Glycylphenylalanine diffusion extracellular to periplasm
   Glycylphenylalanine [extracellular space] ⇌ Glycylphenylalanine [periplasm]

151. Glycyl-L-phenylalanine transport via ABC system, periplasmatic
   ATP [cytosol] + Glycylphenylalanine [periplasm] + Water [cytosol] → ADP [cytosol] + Glycylphenylalanine [cytosol] + proton [cytosol] + hydrogenphosphate [cytosol]

152. Glycylproline diffusion extracellular to periplasm
   Glycylproline [extracellular space] ⇌ Glycylproline [periplasm]

Subsystem: Transport, periplasmatic